Carbon fixation in photosynthetic organisms - Blattabacterium sp. DPU
KEGG pathway blad00710
Organism: Blattabacterium sp. DPU (Prokaryotes > Bacteria > Bacteroidota > Blattabacterium)
Genes are placed on KEGG's reference pathway by orthology. The organism may not use every step.
Class: Metabolism > Energy metabolism

## Reductive pentose phosphate cycle (Calvin cycle) (module M00165, partly present)
1. CO2 + D-Ribulose 1,5-bisphosphate => 3-Phospho-D-glycerate. Reaction R00024. No gene is listed for this step.
2. 3-Phospho-D-glycerate => 3-Phospho-D-glyceroyl phosphate. ATP + 3-Phospho-D-glycerate <=> ADP + 3-Phospho-D-glyceroyl phosphate (R01512, EC 2.7.2.3). Catalysed by phosphoglycerate kinase: G9C01_01740.
3. 3-Phospho-D-glyceroyl phosphate => D-Glyceraldehyde 3-phosphate. D-Glyceraldehyde 3-phosphate + Orthophosphate + NAD+ <=> 3-Phospho-D-glyceroyl phosphate + NADH + H+ (R01061, EC 1.2.1.12). Catalysed by glyceraldehyde 3-phosphate dehydrogenase (phosphorylating): gap (G9C01_00525).
4. D-Glyceraldehyde 3-phosphate <=> Glycerone phosphate (R01015, EC 5.3.1.1). Catalysed by triosephosphate isomerase (TIM): G9C01_00825.
5. D-Glyceraldehyde 3-phosphate + Glycerone phosphate => D-Fructose 1,6-bisphosphate. D-Fructose 1,6-bisphosphate <=> Glycerone phosphate + D-Glyceraldehyde 3-phosphate (R01068, EC 4.1.2.13). Catalysed by fructose-bisphosphate aldolase, class II: fbaA (G9C01_02650).
6. D-Fructose 1,6-bisphosphate => D-Fructose 6-phosphate. D-Fructose 1,6-bisphosphate + H2O <=> D-Fructose 6-phosphate + Orthophosphate (R00762, EC 3.1.3.11). Catalysed by fructose-1,6-bisphosphatase I: fbp (G9C01_02815).
7. D-Fructose 6-phosphate + D-Glyceraldehyde 3-phosphate <=> D-Erythrose 4-phosphate + D-Xylulose 5-phosphate (R01067, EC 2.2.1.1). Catalysed by transketolase: G9C01_02280, G9C01_02285.
8. D-Erythrose 4-phosphate + Glycerone phosphate => Sedoheptulose 1,7-bisphosphate. Sedoheptulose 1,7-bisphosphate <=> Glycerone phosphate + D-Erythrose 4-phosphate (R01829, EC 4.1.2.13). Catalysed by fructose-bisphosphate aldolase, class II: fbaA.
9. From the product of step 7: D-Erythrose 4-phosphate + D-Fructose 6-phosphate => Sedoheptulose 7-phosphate + D-Glyceraldehyde 3-phosphate. Sedoheptulose 7-phosphate + D-Glyceraldehyde 3-phosphate <=> D-Erythrose 4-phosphate + D-Fructose 6-phosphate (R08575, EC 2.2.1.2). Catalysed by transaldolase: fsa (G9C01_01370).
10. From the product of step 8: Sedoheptulose 1,7-bisphosphate => Sedoheptulose 7-phosphate. Reaction R01845. No gene is listed for this step.
11. Sedoheptulose 7-phosphate + D-Glyceraldehyde 3-phosphate <=> D-Ribose 5-phosphate + D-Xylulose 5-phosphate (R01641, EC 2.2.1.1). Catalysed by transketolase: G9C01_02280, G9C01_02285.
12. D-Ribose 5-phosphate <=> D-Ribulose 5-phosphate (R01056, EC 5.3.1.6). Catalysed by ribose 5-phosphate isomerase B: G9C01_01745.
13. From the product of step 11: D-Xylulose 5-phosphate => D-Ribulose 5-phosphate. D-Ribulose 5-phosphate <=> D-Xylulose 5-phosphate (R01529, EC 5.1.3.1). Catalysed by ribulose-phosphate 3-epimerase: rpe (G9C01_02005).
14. D-Ribulose 5-phosphate => D-Ribulose 1,5-bisphosphate. Reaction R01523. No gene is listed for this step.

## Further reactions
* Oxaloacetate => (S)-Malate. (S)-Malate + NAD+ <=> Oxaloacetate + NADH + H+ (R00342, EC 1.1.1.37). Catalysed by malate dehydrogenase: mdh (G9C01_00265).
* Oxaloacetate => Phosphoenolpyruvate. ATP + Oxaloacetate <=> ADP + Phosphoenolpyruvate + CO2 (R00341, EC 4.1.1.49). Catalysed by phosphoenolpyruvate carboxykinase (ATP): G9C01_00690.
* (S)-Malate <=> Pyruvate + CO2. (S)-Malate + NADP+ <=> Pyruvate + CO2 + NADPH + H+ (R00216, EC 1.1.1.40). Catalysed by malate dehydrogenase (oxaloacetate-decarboxylating)(NADP+): G9C01_02320.
